One subsystem of Path2Models BMID000000142360, a genome-scale metabolic model of Bacillus cereus FRI-35: 3 reactions and 8 genes.
The model assigns no subsystems; reactions are grouped by the KEGG pathway of their KEGG reaction, so a group may be only a fragment of its pathway. Arrows are two-way because the pipeline did not curate directions.

- (6R)-5,10-methylenetetrahydrofolate + H2O + glycine ⇌ L-serine + (6S)-5,6,7,8-tetrahydrofolate in the intracellular. 5,10-Methylenetetrahydrofolate:glycine hydroxymethyltransferase (EC 2.1.2.1), encoded by BCK_08780 or BCK_14045.
- H(+) + diphosphate(3-) + AMP + L-asparagine zwitterion ⇌ NH4(+) + ATP + L-aspartate(1-) in the intracellular. L-aspartate:ammonia ligase (AMP-forming) (EC 6.3.1.1, 6.3.5.4), encoded by BCK_25590 or BCK_00900 or BCK_02605 or BCK_22405 or BCK_23575 or BCK_25820.
- NH4(+) + L-aspartate(1-) ⇌ L-asparagine zwitterion + H2O in the intracellular. L-Asparagine amidohydrolase (EC 3.5.1.1, 3.5.1.38, 3.5.5.4), encoded by BCK_00900 or BCK_02605 or BCK_22405 or BCK_23575 or BCK_25590 or BCK_25820.

Subsystem: Cyanoamino acid metabolism